One subsystem of 2702.456 (emmamglass/bacterialvaginosis_interactions), a genome-scale metabolic model of Gardnerella vaginalis: 11 reactions and 11 genes.
The model file names no subsystems; reactions are grouped by the subsystem or pathway that their identifiers have in BiGG, VMH, KEGG or MetaCyc, so a group may be only a fragment of its pathway.
Gene identifiers with a prefix, such as gva:HMPREF0424_1231, appear to be sequence matches in KEGG and can belong to other species.

- L-Homoserine + NAD <=> L-Aspartate4-semialdehyde + NADH + H+ in the cytosol. Homoserine Dehydrogenase (EC 1.1.1.3), encoded by gva:HMPREF0424_1231.
- NADP + L-Homoserine <=> NADPH + H+ + L-Aspartate4-semialdehyde in the cytosol. Homoserine Dehydrogenase (EC 1.1.1.3), encoded by gva:HMPREF0424_1231.
- NADPH + H+ + 4-Phospho-L-aspartate <=> NADP + Phosphate + L-Aspartate4-semialdehyde in the cytosol. Aspartate-Semialdehyde Dehydrogenase (EC 1.2.1.11), encoded by gva:HMPREF0424_0130 or kci:CKCE_0405.
- L-Aspartate + ATP <=> 4-Phospho-L-aspartate + ADP in the cytosol. Aspartate Kinase (EC 2.7.2.4), encoded by gvg:HMPREF0421_20042 or blo:BL0493.
- ATP + L-Homoserine => O-Phospho-L-homoserine + ADP + H+ in the cytosol. ATP:L-homoserine O-phosphotransferase (EC 2.7.1.39), encoded by gva:HMPREF0424_1230.
- H2O + O-Phospho-L-homoserine => L-Threonine + Phosphate in the cytosol. O-Phospho-L-homoserine phospho-lyase (adding water) (EC 4.2.3.1, 4.2.99.2), encoded by gva:HMPREF0424_1019.
- phosphoserine + H2O => Phosphate + L-Serine in the cytosol. L-O-Phosphoserine phosphohydrolase (EC 3.1.3.3), encoded by gvh:HMPREF9231_0776.
- L-Serine + Tetrahydrofolate <=> H2O + Glycine + 5-10-Methylenetetrahydrofolate in the cytosol. 5,10-Methylenetetrahydrofolate:glycine hydroxymethyltransferase (EC 2.1.2.1), encoded by emt:CPZ25_004365.
- L-Serine => NH3 + Pyruvate in the cytosol. L-Serine Ammonia-Lyase (EC 4.2.1.13, 4.3.1.17, 4.3.1.19), encoded by gva:HMPREF0424_0569.
- L-Serine + Indoleglycerol phosphate <=> H2O + L-Tryptophan + Glyceraldehyde3-phosphate in the cytosol. L-Serine Hydro-Lyase [Adding 1-C-(Indol-3-Yl)Glycerol 3-Phosphate; L-Tryptophan And Glyceraldehyde-3-Phosphate-Forming] (EC 4.2.1.20), no gene assigned.
- Creatine + H2O => Urea + Sarcosine in the cytosol. Creatine amidinohydrolase (EC 3.5.3.3), encoded by bph:Bphy_6284.

Subsystem: Glycine, serine and threonine metabolism